One subsystem of AGORA2 Gemella haemolysans ATCC 10379, a genome-scale metabolic model of Gemella haemolysans ATCC 10379, version 2.01: 5 reactions and 4 genes.
Reactions are grouped by the subsystem they have in other AGORA2 strains.

1. geranylgeranyltranstransferase, EC 2.5.1.81
   2-trans,6-trans,10-trans-geranylgeranyl diphosphate(3-) + Isopentenyl diphosphate → all-trans-Pentaprenyl diphosphate + Diphosphate  (cytoplasm)
   Genes: g.2189.peg.456 or g.2189.peg.386

2. trans-pentaprenyltranstransferase, EC 2.5.1.90
   Isopentenyl diphosphate + all-trans-Pentaprenyl diphosphate → all-trans-Hexaprenyl diphosphate + Diphosphate  (cytoplasm)
   Genes: g.2189.peg.456 or g.2189.peg.386

3. trans-hexaprenyltranstransferase, EC 2.5.1.30
   all-trans-Hexaprenyl diphosphate + Isopentenyl diphosphate → all-trans-Heptaprenyl diphosphate + Diphosphate  (cytoplasm)
   Genes: g.2189.peg.456 or (unknown gene and g.2189.peg.386)

4. all-trans-Heptaprenyltransferase, EC 2.5.1.90
   all-trans-Heptaprenyl diphosphate + Isopentenyl diphosphate → all-trans-Octaprenyl diphosphate + Diphosphate  (cytoplasm)
   Genes: g.2189.peg.456

5. 2-C-methyl-D-erythritol 4-phosphate cytidylyltransferase, EC 2.7.7.60
   2-C-methyl-D-erythritol 4-phosphate + CTP + H+ → 4-(cytidine 5-diphospho)-2-C-methyl-D-erythritol + Diphosphate  (cytoplasm)
   Genes: g.2189.peg.1398 or g.2189.peg.1066

Subsystem: Terpenoid backbone biosynthesis